1-Acyl-sn-glycero-3-phosphoglycerol (N-C16:0) metabolism (SMP0693038)

Organism: Parabacteroides sp. D13
Category: Metabolite Pathway / Metabolic
Propagated by homology from SMP0653502

Description
The metabolism of 1-Acyl-sn-glycero-3-phosphoethanolamine compounds represents a tightly coordinated sequence of biosynthetic and degradative processes that connect lipid metabolism with central carbon pathways such as glycolysis. The pathway typically begins with the formation of glycerol 3-phosphate, generated through the NADPH-dependent reduction of dihydroxyacetone phosphate (DHAP) by glycerol-3-phosphate dehydrogenase, linking the lipid pathway to glycolytic intermediates. This glycerol 3-phosphate then serves as a foundational scaffold for phospholipid biosynthesis. In the first acylation step, glycerol-3-phosphate acyltransferase transfers an acyl group from a corresponding acyl-CoA (such as lauroyl-, myristoyl-, or palmitoyl-CoA) to the sn-1 position, producing a lysophosphatidic acid (LysoPA) species. A second acyl chain, typically unsaturated, is added at the sn-2 position by 1-acylglycerol-3-phosphate O-acyltransferase, forming a fully acylated phosphatidic acid (PA). This PA is then activated by CDP-diglyceride synthetase using cytidine triphosphate (CTP) to yield CDP-diacylglycerol (CDP-DG), a key intermediate in the biosynthesis of phospholipids. Through the action of phosphatidylserine synthase, L-serine is incorporated to form phosphatidylserine (PS), which is subsequently decarboxylated by phosphatidylserine decarboxylase to produce phosphatidylethanolamine (PE). This PE can then undergo N-acylation of its ethanolamine headgroup, catalyzed by phospholipase A1, which transfers an additional acyl group (often saturated) from an acyl-CoA to form 1-Acyl-sn-glycero-3-phosphoethanolamine (N-acyl-PE). At this point, the N-acyl-PE molecule may function as a membrane-associated signaling or structural lipid. However, it can also be routed back into central metabolism. Glycerophosphoryl diester phosphodiesterase hydrolyzes the compound to yield 1-acyl-sn-glycerol 3-phosphate, ethanolamine, and a proton. The liberated ethanolamine is further catabolized by ethanolamine ammonia-lyase, which converts it into acetaldehyde and ammonia. Acetaldehyde is then oxidized by acetaldehyde dehydrogenase in the presence of NAD⁺ and Coenzyme A to form acetyl-CoA, a core metabolic intermediate that feeds directly into the TCA cycle or glycolysis via the acetyl-CoA.